# Viral life cycle - HIV-1 - Legionella pneumophila subsp. pneumophila ATCC 43290 (serogroup 12)
KEGG pathway lpe03250
Organism: Legionella pneumophila subsp. pneumophila ATCC 43290 (serogroup 12) (Prokaryotes > Bacteria > other Gammaproteobacteria > Legionella)
Genes are placed on KEGG's reference pathway by orthology. The organism may not use every step.
Class: Genetic Information Processing > Information processing in viruses

[Genes]
lp12_1901: peptidyl-prolyl cis-trans isomerase (rotamase) [K03767; EC 5.2.1.8]
